# Metabolic pathways - Staphylococcus aureus subsp. aureus 55/2053 (part 5 of 6)
KEGG pathway saua01100
Organism: Staphylococcus aureus subsp. aureus 55/2053 (Prokaryotes > Bacteria > Bacilli > Staphylococcus)
Genes are placed on KEGG's reference pathway by orthology. The organism may not use every step.

Further reactions
2-Methylpropanoyl-CoA <=> [Dihydrolipoyllysine-residue (2-methylpropanoyl)transferase] S-(2-methylpropanoyl)dihydrolipoyllysine. 2-Methylpropanoyl-CoA + Enzyme N6-(dihydrolipoyl)lysine <=> CoA + [Dihydrolipoyllysine-residue (2-methylpropanoyl)transferase] S-(2-methylpropanoyl)dihydrolipoyllysine (R02662, EC 2.3.1.168). Catalysed by 2-oxoisovalerate dehydrogenase E2 component (dihydrolipoyl transacylase): SAAG_01430.
D-Phenylalanine <=> Phenylpyruvate. D-Phenylalanine + 2-Oxoglutarate <=> Phenylpyruvate + D-Glutamate (R01582, EC 2.6.1.21). Catalysed by D-alanine transaminase: SAAG_01652.
Itaconate <=> Itaconyl-CoA. ATP + Itaconate + CoA <=> ADP + Orthophosphate + Itaconyl-CoA (R02404, EC 6.2.1.5). Catalysed by succinyl-CoA synthetase alpha subunit: SAAG_01844; succinyl-CoA synthetase beta subunit: SAAG_01843.
D-Ribulose 5-phosphate <=> D-Ribitol 5-phosphate. D-Ribitol 5-phosphate + NADP+ <=> D-Ribulose 5-phosphate + NADPH + H+ (R01525, EC 1.1.1.405). Catalysed by ribitol-5-phosphate 2-dehydrogenase (NADP+): SAAG_00733, SAAG_00737.
D-Ribulose 5-phosphate <=> D-Ribulose. ATP + D-Ribulose <=> ADP + D-Ribulose 5-phosphate (R01526, EC 2.7.1.16). Catalysed by L-ribulokinase: SAAG_00970.
GTP <=> Guanosine 3'-diphosphate 5'-triphosphate. ATP + GTP <=> AMP + Guanosine 3'-diphosphate 5'-triphosphate (R00429, EC 2.7.6.5). Catalysed by GTP diphosphokinase / guanosine-3',5'-bis(diphosphate) 3'-diphosphatase: SAAG_01547; GTP pyrophosphokinase: SAAG_00328, SAAG_02113.
Guanosine 3',5'-bis(diphosphate) <=> GDP. Guanosine 3',5'-bis(diphosphate) + H2O <=> GDP + Diphosphate (R00336, EC 3.1.7.2). Catalysed by GTP diphosphokinase / guanosine-3',5'-bis(diphosphate) 3'-diphosphatase: SAAG_01547.
GDP <=> GTP. GTP + Pyruvate <=> GDP + Phosphoenolpyruvate (R00430, EC 2.7.1.40). Catalysed by pyruvate kinase: SAAG_01601.
Guanine <=> GMP. GMP + Diphosphate <=> Guanine + 5-Phospho-alpha-D-ribose 1-diphosphate (R01229, EC 2.4.2.22). Catalysed by xanthine phosphoribosyltransferase: SAAG_00876.
Xanthine <=> Xanthosine 5'-phosphate. Xanthosine 5'-phosphate + Diphosphate <=> Xanthine + 5-Phospho-alpha-D-ribose 1-diphosphate (R02142, EC 2.4.2.22). Catalysed by xanthine phosphoribosyltransferase: SAAG_00876.
Xanthosine <=> Xanthine. Xanthosine + Orthophosphate <=> Xanthine + alpha-D-Ribose 1-phosphate (R02297, EC 2.4.2.1). Catalysed by purine-nucleoside phosphorylase: SAAG_00619, SAAG_02352.
dGTP <=> dGMP. dGTP + H2O <=> dGMP + Diphosphate (R01855, EC 3.6.1.-). Catalysed by XTP/dITP diphosphohydrolase: SAAG_02259.
Deoxyguanosine <=> dGMP. ATP + Deoxyguanosine <=> ADP + dGMP (R01967, EC 2.7.1.113). Catalysed by deoxyguanosine kinase: SAAG_00975.
Deoxyguanosine <=> Guanine. Deoxyguanosine + Orthophosphate <=> Guanine + 2-Deoxy-D-ribose 1-phosphate (R01969, EC 2.4.2.1). Catalysed by purine-nucleoside phosphorylase: SAAG_00619, SAAG_02352.
GTP <=> dGTP. GTP + Formate <=> dGTP + CO2 + H2O (R11633, EC 1.1.98.6). Catalysed by ribonucleoside-triphosphate reductase (formate): SAAG_00437.
Dihydrofolate <=> Folate. Dihydrofolate + NAD+ <=> Folate + NADH + H+ (R02235, EC 1.5.1.3). Catalysed by dihydrofolate reductase: SAAG_02034.
Folate <=> Tetrahydrofolate. Tetrahydrofolate + 2 NAD+ <=> Folate + 2 NADH + 2 H+ (R00937, EC 1.5.1.3). Catalysed by dihydrofolate reductase: SAAG_02034.
Folinic acid <=> 5,10-Methenyltetrahydrofolate. ATP + Folinic acid + H+ <=> ADP + Orthophosphate + 5,10-Methenyltetrahydrofolate (R02301, EC 6.3.3.2). Catalysed by 5-formyltetrahydrofolate cyclo-ligase: SAAG_01464.
Tetrahydrofolate <=> 10-Formyltetrahydrofolate. L-Methionyl-tRNA + 10-Formyltetrahydrofolate <=> Tetrahydrofolate + N-Formylmethionyl-tRNA (R03940, EC 2.1.2.9). Catalysed by methionyl-tRNA formyltransferase: SAAG_01813.
Tetrahydrofolate <=> 5,10-Methenyltetrahydrofolate. 5'-Phosphoribosylglycinamide + 5,10-Methenyltetrahydrofolate + H2O <=> 5'-Phosphoribosyl-N-formylglycinamide + Tetrahydrofolate (R04326, EC 2.1.2.2). Catalysed by phosphoribosylglycinamide formyltransferase 1: SAAG_02183.
Folate <=> Tetrahydrofolate. Tetrahydrofolate + 2 NADP+ <=> Folate + 2 NADPH + 2 H+ (R00940, EC 1.5.1.3). Catalysed by dihydrofolate reductase: SAAG_02034.
Dihydrofolate <=> Folate. Dihydrofolate + NADP+ <=> Folate + NADPH + H+ (R02236, EC 1.5.1.3). Catalysed by dihydrofolate reductase: SAAG_02034.
P1,P4-Bis(5'-adenosyl)tetraphosphate <=> ADP. P1,P4-Bis(5'-adenosyl)tetraphosphate + H2O <=> 2 ADP (R00125, EC 3.6.1.41). Catalysed by bis(5'-nucleosyl)-tetraphosphatase (symmetrical): SAAG_01506.
Adenosine <=> Adenine. Adenosine + Orthophosphate <=> Adenine + alpha-D-Ribose 1-phosphate (R01561, EC 2.4.2.1). Catalysed by purine-nucleoside phosphorylase: SAAG_00619, SAAG_02352; purine-nucleoside/S-methyl-5'-thioadenosine phosphorylase / adenosine deaminase: SAAG_01785.
AMP <=> Adenine. AMP + Diphosphate <=> Adenine + 5-Phospho-alpha-D-ribose 1-diphosphate (R00190, EC 2.4.2.7). Catalysed by adenine phosphoribosyltransferase: SAAG_01548.
dATP <=> dADP. dATP + Pyruvate <=> dADP + Phosphoenolpyruvate (R01138, EC 2.7.1.40). Catalysed by pyruvate kinase: SAAG_01601.
dADP <=> dAMP. ATP + dAMP <=> ADP + dADP (R01547, EC 2.7.4.3). Catalysed by adenylate kinase: SAAG_00058.
Deoxyadenosine <=> Adenine. Deoxyadenosine + Orthophosphate <=> Adenine + 2-Deoxy-D-ribose 1-phosphate (R02557, EC 2.4.2.1). Catalysed by purine-nucleoside phosphorylase: SAAG_00619, SAAG_02352.
dAMP <=> Deoxyadenosine. ATP + Deoxyadenosine <=> ADP + dAMP (R02089, EC 2.7.1.76). Catalysed by deoxyadenosine/deoxycytidine kinase: SAAG_00974.
ATP <=> dATP. ATP + Formate <=> dATP + CO2 + H2O (R11634, EC 1.1.98.6). Catalysed by ribonucleoside-triphosphate reductase (formate): SAAG_00437.
Methanesulfonic acid <=> Sulfite. Methanesulfonic acid + Reduced FMN + Oxygen <=> FMN + Sulfite + H2O + Formaldehyde (R10206, EC 1.14.14.34, 1.14.14.5). Catalysed by FMN reductase: SAAG_02657.
L-Methionine <=> L-Methionine S-oxide. L-Methionine + Thioredoxin disulfide + H2O <=> L-Methionine S-oxide + Thioredoxin (R02025, EC 1.8.4.14). Catalysed by L-methionine (R)-S-oxide reductase: SAAG_01621.
1-(5'-Phosphoribosyl)-5-amino-4-imidazolecarboxamide <=> 5-Amino-4-imidazolecarboxyamide. 1-(5'-Phosphoribosyl)-5-amino-4-imidazolecarboxamide + Diphosphate <=> 5-Amino-4-imidazolecarboxyamide + 5-Phospho-alpha-D-ribose 1-diphosphate (R04378, EC 2.4.2.7). Catalysed by adenine phosphoribosyltransferase: SAAG_01548.
Hypoxanthine <=> Deoxyinosine. Deoxyinosine + Orthophosphate <=> Hypoxanthine + 2-Deoxy-D-ribose 1-phosphate (R02748, EC 2.4.2.1). Catalysed by purine-nucleoside phosphorylase: SAAG_00619, SAAG_02352.
IMP <=> GMP. IMP + Ammonia + NADP+ <=> GMP + NADPH + H+ (R01134, EC 1.7.1.7). Catalysed by GMP reductase: SAAG_01948.
Dimethylallyl diphosphate <=> tRNA containing 6-isopentenyladenosine. Dimethylallyl diphosphate + tRNA adenine <=> Diphosphate + tRNA containing 6-isopentenyladenosine (R01122, EC 2.5.1.75). Catalysed by tRNA dimethylallyltransferase: SAAG_01900.
3-Methyl-2-oxobutanoic acid <=> [Dihydrolipoyllysine-residue (2-methylpropanoyl)transferase] S-(2-methylpropanoyl)dihydrolipoyllysine. 3-Methyl-2-oxobutanoic acid + Enzyme N6-(lipoyl)lysine <=> [Dihydrolipoyllysine-residue (2-methylpropanoyl)transferase] S-(2-methylpropanoyl)dihydrolipoyllysine + CO2 (R01701, EC 1.2.4.4). Catalysed by 2-oxoisovalerate dehydrogenase E1 component subunit alpha: SAAG_01432; 2-oxoisovalerate dehydrogenase E1 component subunit beta: SAAG_01431.
2-Oxobutanoate <=> Propanoyl-CoA. 2-Oxobutanoate + CoA <=> Propanoyl-CoA + Formate (R06987, EC 2.3.1.54). Catalysed by formate C-acetyltransferase: SAAG_00698.
2-Oxobutanoate <=> 2-(alpha-Hydroxypropyl)thiamine diphosphate. 2-Oxobutanoate + Thiamin diphosphate <=> 2-(alpha-Hydroxypropyl)thiamine diphosphate + CO2 (R10996, EC 1.2.4.4). Catalysed by 2-oxoisovalerate dehydrogenase E1 component subunit alpha: SAAG_01432; 2-oxoisovalerate dehydrogenase E1 component subunit beta: SAAG_01431.
2-(alpha-Hydroxypropyl)thiamine diphosphate <=> Enzyme N6-(S-propyldihydrolipoyl)lysine. 2-(alpha-Hydroxypropyl)thiamine diphosphate + Enzyme N6-(lipoyl)lysine <=> Enzyme N6-(S-propyldihydrolipoyl)lysine + Thiamin diphosphate (R10997, EC 1.2.4.4). Catalysed by 2-oxoisovalerate dehydrogenase E1 component subunit alpha: SAAG_01432; 2-oxoisovalerate dehydrogenase E1 component subunit beta: SAAG_01431.
(S)-3-Methyl-2-oxopentanoic acid <=> [Dihydrolipoyllysine-residue (2-methylpropanoyl)transferase] S-(2-methylbutanoyl)dihydrolipoyllysine. (S)-3-Methyl-2-oxopentanoic acid + Enzyme N6-(lipoyl)lysine <=> [Dihydrolipoyllysine-residue (2-methylpropanoyl)transferase] S-(2-methylbutanoyl)dihydrolipoyllysine + CO2 (R04225, EC 1.2.4.4). Catalysed by 2-oxoisovalerate dehydrogenase E1 component subunit alpha: SAAG_01432; 2-oxoisovalerate dehydrogenase E1 component subunit beta: SAAG_01431.
(S)-2-Methylbutanoyl-CoA <=> [Dihydrolipoyllysine-residue (2-methylpropanoyl)transferase] S-(2-methylbutanoyl)dihydrolipoyllysine. (S)-2-Methylbutanoyl-CoA + Enzyme N6-(dihydrolipoyl)lysine <=> CoA + [Dihydrolipoyllysine-residue (2-methylpropanoyl)transferase] S-(2-methylbutanoyl)dihydrolipoyllysine (R03174, EC 2.3.1.168). Catalysed by 2-oxoisovalerate dehydrogenase E2 component (dihydrolipoyl transacylase): SAAG_01430.
D-Fructose <=> D-Fructose 6-phosphate. ATP + D-Fructose <=> ADP + D-Fructose 6-phosphate (R00760, EC 2.7.1.4). Catalysed by fructokinase: SAAG_02539.
D-Fructose 1-phosphate <=> Glycerone phosphate. D-Fructose 1-phosphate <=> Glycerone phosphate + D-Glyceraldehyde (R02568, EC 4.1.2.13). Catalysed by fructose-bisphosphate aldolase, class I: SAAG_00424; fructose-bisphosphate aldolase, class II: SAAG_02339.
D-Fructose 1-phosphate <=> D-Fructose 1,6-bisphosphate. ATP + D-Fructose 1-phosphate <=> ADP + D-Fructose 1,6-bisphosphate (R13203, EC 2.7.1.56). Catalysed by 1-phosphofructokinase: SAAG_01122.
D-Mannose <=> D-Mannose 6-phosphate. Protein N(pi)-phospho-L-histidine + D-Mannose <=> Protein histidine + D-Mannose 6-phosphate (R02630, EC 2.7.1.191). Catalysed by mannose PTS system EIIBCA component: SAAG_00463.
D-Fructose <=> D-Fructose 1-phosphate. Protein N(pi)-phospho-L-histidine + D-Fructose <=> Protein histidine + D-Fructose 1-phosphate (R03232, EC 2.7.1.202). Catalysed by fructose PTS system EIIBC or EIIC component: SAAG_01123.
alpha-D-Glucose <=> beta-D-Glucose (R01602, EC 5.1.3.3). Catalysed by aldose 1-epimerase: SAAG_00165.
beta-D-Glucose <=> beta-D-Glucose 6-phosphate. ATP + beta-D-Glucose <=> ADP + beta-D-Glucose 6-phosphate (R01600, EC 2.7.1.2). Catalysed by glucokinase: SAAG_01461.
alpha-D-Glucose 6-phosphate <=> alpha-D-Glucose. Protein N(pi)-phospho-L-histidine + D-Glucose <=> Protein histidine + alpha-D-Glucose 6-phosphate (R02738, EC 2.7.1.199). Catalysed by sugar PTS system EIIA component: SAAG_02030; maltose/glucose PTS system EIICB component: SAAG_00722; glucose PTS system EIICBA or EIICB component: SAAG_00359, SAAG_00671.
Cytidine <=> Uridine. Cytidine + H2O <=> Uridine + Ammonia (R01878, EC 3.5.4.5). Catalysed by cytidine deaminase: SAAG_01482.
Uracil <=> Pseudouridine 5'-phosphate. Uracil + D-Ribose 5-phosphate <=> Pseudouridine 5'-phosphate + H2O (R01055, EC 4.2.1.70). Catalysed by pseudouridylate synthase: SAAG_00800.
Cytidine <=> Cytosine. Cytidine + Orthophosphate <=> Cytosine + alpha-D-Ribose 1-phosphate (R02296, EC 2.4.2.2). Catalysed by pyrimidine-nucleoside phosphorylase: SAAG_02350.
CMP <=> Cytidine. ATP + Cytidine <=> ADP + CMP (R00513, EC 2.7.1.48). Catalysed by uridine kinase: SAAG_01524.
CMP <=> Cytidine. UTP + Cytidine <=> UDP + CMP (R00516). Catalysed by uridine kinase: SAAG_01524.
CMP <=> Cytidine. GTP + Cytidine <=> GDP + CMP (R00517, EC 2.7.1.48). Catalysed by uridine kinase: SAAG_01524.
CMP <=> Cytidine. dATP + Cytidine <=> dADP + CMP (R01548). Catalysed by uridine kinase: SAAG_01524.
CMP <=> Cytidine. dGTP + Cytidine <=> dGDP + CMP (R02091). Catalysed by uridine kinase: SAAG_01524.
CMP <=> Cytidine. dCTP + Cytidine <=> dCDP + CMP (R02371). Catalysed by uridine kinase: SAAG_01524.
CMP <=> Cytidine. dUTP + Cytidine <=> dUDP + CMP (R02372). Catalysed by uridine kinase: SAAG_01524.
CDP <=> CMP. ATP + CMP <=> ADP + CDP (R00512, EC 2.7.4.25). Catalysed by CMP/dCMP kinase: SAAG_02085.
dUMP <=> dCMP. dCMP + H2O <=> dUMP + Ammonia (R01663, EC 3.5.4.12). Catalysed by dCMP deaminase: SAAG_01502.
dUTP <=> UTP. UTP + Formate <=> dUTP + CO2 + H2O (R11635, EC 1.1.98.6). Catalysed by ribonucleoside-triphosphate reductase (formate): SAAG_00437.
CTP <=> dCTP. CTP + Formate <=> dCTP + CO2 + H2O (R11636, EC 1.1.98.6). Catalysed by ribonucleoside-triphosphate reductase (formate): SAAG_00437.
D-Lysine <=> 6-Amino-2-oxohexanoate. D-Lysine + 2-Oxo acid <=> 6-Amino-2-oxohexanoate + D-Amino acid (R02851, EC 2.6.1.21). Catalysed by D-alanine transaminase: SAAG_01652.
L-Serine <=> Dehydroalanine. L-Serine <=> Dehydroalanine + H2O (R00590, EC 4.3.1.17). Catalysed by L-serine dehydratase: SAAG_00351, SAAG_00352.
L-Serine <=> 5,10-Methylenetetrahydromethanopterin. L-Serine + 5,6,7,8-Tetrahydromethanopterin <=> 5,10-Methylenetetrahydromethanopterin + Glycine + H2O (R09099, EC 2.1.2.1). Catalysed by glycine hydroxymethyltransferase: SAAG_02326.
Uroporphyrinogen I <=> Coproporphyrinogen I. Uroporphyrinogen I <=> Coproporphyrinogen I + 4 CO2 (R04972, EC 4.1.1.37). Catalysed by uroporphyrinogen decarboxylase: SAAG_01735.
Heme <=> Heme O. Heme + H2O + trans,trans-Farnesyl diphosphate <=> Heme O + Diphosphate (R07411, EC 2.5.1.141). Catalysed by heme o synthase: SAAG_02225.
Heme O <=> Heme A. Heme O + H2O + 2 Acceptor <=> Heme A + 2 Reduced acceptor (R07412, EC 1.17.99.9). Catalysed by heme a synthase: SAAG_02224.
Hydroxyproline <=> L-1-Pyrroline-3-hydroxy-5-carboxylate. Hydroxyproline + NAD+ <=> L-1-Pyrroline-3-hydroxy-5-carboxylate + NADH + H+ (R03291, EC 1.5.1.2). Catalysed by pyrroline-5-carboxylate reductase: SAAG_01415.
Hydroxyproline <=> L-1-Pyrroline-3-hydroxy-5-carboxylate. Hydroxyproline + NADP+ <=> L-1-Pyrroline-3-hydroxy-5-carboxylate + NADPH + H+ (R03293, EC 1.5.1.2). Catalysed by pyrroline-5-carboxylate reductase: SAAG_01415.
alpha-D-Ribose 1-phosphate <=> D-Ribose 5-phosphate (R01057, EC 5.4.2.2, 5.4.2.7). Catalysed by phosphoglucomutase: SAAG_00314; phosphopentomutase: SAAG_00622.
UMP <=> Uracil. UMP + Diphosphate <=> Uracil + 5-Phospho-alpha-D-ribose 1-diphosphate (R00966, EC 2.4.2.9). Catalysed by uracil phosphoribosyltransferase: SAAG_02325; pyrimidine operon attenuation protein / uracil phosphoribosyltransferase: SAAG_01795.
UMP <=> Uridine. UTP + Uridine <=> UDP + UMP (R00967). Catalysed by uridine kinase: SAAG_01524.
UMP <=> Uridine. GTP + Uridine <=> GDP + UMP (R00968, EC 2.7.1.48). Catalysed by uridine kinase: SAAG_01524.
UMP <=> Uridine. ITP + Uridine <=> IDP + UMP (R00970). Catalysed by uridine kinase: SAAG_01524.
UMP <=> Uridine. dGTP + Uridine <=> dGDP + UMP (R01880). Catalysed by uridine kinase: SAAG_01524.
UMP <=> Uridine. dTTP + Uridine <=> dTDP + UMP (R02097). Catalysed by uridine kinase: SAAG_01524.
UMP <=> Uridine. dCTP + Uridine <=> dCDP + UMP (R02327). Catalysed by uridine kinase: SAAG_01524.
UMP <=> Uridine. dUTP + Uridine <=> dUDP + UMP (R02332). Catalysed by uridine kinase: SAAG_01524.
Thiamin diphosphate <=> Thiamin monophosphate. Thiamin diphosphate + H2O <=> Thiamin monophosphate + Orthophosphate (R00615, EC 3.6.1.-). Catalysed by ribosome biogenesis GTPase / thiamine phosphate phosphatase: SAAG_01818.
Thiamin diphosphate <=> Thiamin triphosphate. Thiamin diphosphate + ADP <=> Thiamin triphosphate + AMP (R11319, EC 2.7.4.3). Catalysed by adenylate kinase: SAAG_00058.
1-Phosphatidyl-D-myo-inositol <=> Inositol 1-phosphate. 1-Phosphatidyl-D-myo-inositol + H2O <=> Inositol 1-phosphate + 1,2-Diacyl-sn-glycerol (R03332, EC 3.1.4.3, 4.6.1.13). Catalysed by phospholipase C: SAAG_02520; 1-phosphatidylinositol phosphodiesterase: SAAG_00586.
Inositol 1-phosphate <=> myo-Inositol. Inositol 1-phosphate + H2O <=> myo-Inositol + Orthophosphate (R01185, EC 3.1.3.25). Catalysed by myo-inositol-1(or 4)-monophosphatase: SAAG_00138, SAAG_02216.
Links Menaquinol and Menaquinone. 2 Menaquinol + Oxygen + n H+ <=> 2 Menaquinone + 2 H2O + n H+ (R09492, EC 7.1.1.5). Catalysed by cytochrome aa3-600 menaquinol oxidase subunit II: SAAG_02172; cytochrome aa3-600 menaquinol oxidase subunit I: SAAG_02171; cytochrome aa3-600 menaquinol oxidase subunit III: SAAG_02170; cytochrome aa3-600 menaquinol oxidase subunit IV: SAAG_02169.
2-Polyprenyl-6-methoxy-1,4-benzoquinone <=> 2-Polyprenyl-3-methyl-6-methoxy-1,4-benzoquinone. 2-Polyprenyl-6-methoxy-1,4-benzoquinone + S-Adenosyl-L-methionine <=> 2-Polyprenyl-3-methyl-6-methoxy-1,4-benzoquinone + S-Adenosyl-L-homocysteine (R08774). Catalysed by demethylmenaquinone methyltransferase / 2-methoxy-6-polyprenyl-1,4-benzoquinol methylase: SAAG_02079.
Links Ubiquinol and Ubiquinone. 2 Ubiquinol + Oxygen + 4 H+ <=> 2 Ubiquinone + 2 H2O + 4 H+ (R11325, EC 7.1.1.7). Catalysed by cytochrome bd ubiquinol oxidase subunit I: SAAG_02195; cytochrome bd ubiquinol oxidase subunit II: SAAG_02196.
L-Homocysteine <=> Hydrogen sulfide. L-Homocysteine + H2O <=> Hydrogen sulfide + Ammonia + 2-Oxobutanoate (R01283, EC 4.4.1.2). Catalysed by cystathionine gamma-lyase / homocysteine desulfhydrase: SAAG_00915.
UDP-N-acetylmuramoyl-L-alanyl-gamma-D-glutamyl-meso-2,6-diaminopimelate <=> UDP-N-acetylmuramoyl-L-alanyl-D-glutamyl-6-carboxy-L-lysyl-D-alanyl-D-alanine. ATP + UDP-N-acetylmuramoyl-L-alanyl-gamma-D-glutamyl-meso-2,6-diaminopimelate + D-Alanyl-D-alanine <=> ADP + Orthophosphate + UDP-N-acetylmuramoyl-L-alanyl-D-glutamyl-6-carboxy-L-lysyl-D-alanyl-D-alanine (R04617, EC 6.3.2.10). Catalysed by UDP-N-acetylmuramoyl-tripeptide--D-alanyl-D-alanine ligase: SAAG_02295.
UDP-N-acetylmuramoyl-L-alanyl-D-glutamyl-6-carboxy-L-lysyl-D-alanyl-D-alanine <=> Undecaprenyl-diphospho-N-acetylmuramoyl-L-alanyl-D-glutamyl-meso-2,6-diaminopimeloyl-D-alanyl-D-alanine. UDP-N-acetylmuramoyl-L-alanyl-D-glutamyl-6-carboxy-L-lysyl-D-alanyl-D-alanine + di-trans,poly-cis-Undecaprenyl phosphate <=> UMP + Undecaprenyl-diphospho-N-acetylmuramoyl-L-alanyl-D-glutamyl-meso-2,6-diaminopimeloyl-D-alanyl-D-alanine (R05630, EC 2.7.8.13). Catalysed by phospho-N-acetylmuramoyl-pentapeptide-transferase: SAAG_01780.
Undecaprenyl-diphospho-N-acetylmuramoyl-L-alanyl-D-glutamyl-meso-2,6-diaminopimeloyl-D-alanyl-D-alanine <=> Undecaprenyl-diphospho-N-acetylmuramoyl-(N-acetylglucosamine)-L-alanyl-D-glutamyl-meso-2,6-diaminopimeloyl-D-alanyl-D-alanine. Undecaprenyl-diphospho-N-acetylmuramoyl-L-alanyl-D-glutamyl-meso-2,6-diaminopimeloyl-D-alanyl-D-alanine + UDP-N-acetyl-alpha-D-glucosamine <=> Undecaprenyl-diphospho-N-acetylmuramoyl-(N-acetylglucosamine)-L-alanyl-D-glutamyl-meso-2,6-diaminopimeloyl-D-alanyl-D-alanine + UDP (R05032, EC 2.4.1.227). Catalysed by UDP-N-acetylglucosamine--N-acetylmuramyl-(pentapeptide) pyrophosphoryl-undecaprenol N-acetylglucosamine transferase: SAAG_02026.
Sucrose <=> D-Glucose + D-Fructose. Sucrose + H2O <=> D-Fructose + D-Glucose (R00801, EC 3.2.1.20, 3.2.1.26). Catalysed by alpha-glucosidase: SAAG_01419; beta-fructofuranosidase: SAAG_02540.
alpha,alpha'-Trehalose 6-phosphate <=> D-Glucose. H2O + alpha,alpha'-Trehalose 6-phosphate <=> D-Glucose + D-Glucose 6-phosphate (R00837, EC 3.2.1.93). Catalysed by trehalose-6-phosphate hydrolase: SAAG_00929.
D-Glucuronolactone <=> D-Glucarate. D-Glucuronolactone + NAD+ + 2 H2O <=> D-Glucarate + NADH + H+ (R02957, EC 1.2.1.3). Catalysed by aldehyde dehydrogenase (NAD+): SAAG_00650, SAAG_02336.
O-Succinyl-L-homoserine <=> 2-Oxobutanoate. O-Succinyl-L-homoserine + H2O <=> 2-Oxobutanoate + Succinate + Ammonia (R00999, EC 2.5.1.48). Catalysed by cystathionine gamma-synthase: SAAG_00847.
O-Succinyl-L-homoserine <=> L-Homocysteine. O-Succinyl-L-homoserine + Hydrogen sulfide <=> L-Homocysteine + Succinate (R01288, EC 2.5.1.48). Catalysed by cystathionine gamma-synthase: SAAG_00847.
Indole-3-acetaldehyde <=> Indole-3-acetate. Indole-3-acetaldehyde + NAD+ + H2O <=> Indole-3-acetate + NADH + H+ (R02678, EC 1.2.1.3). Catalysed by aldehyde dehydrogenase (NAD+): SAAG_00650, SAAG_02336.
3-Hydroxyanthranilate <=> Cinnavalininate. 2 3-Hydroxyanthranilate + 4 Oxygen <=> Cinnavalininate + 2 Superoxide + 2 Hydrogen peroxide + 2 H+ (R02670, EC 1.11.1.6). Catalysed by catalase: SAAG_01945.
Nicotinate D-ribonucleotide <=> Nicotinate. Nicotinate D-ribonucleotide + Diphosphate + ADP + Orthophosphate <=> Nicotinate + 5-Phospho-alpha-D-ribose 1-diphosphate + ATP + H2O + H+ (R01724, EC 6.3.4.21). Catalysed by nicotinate phosphoribosyltransferase: SAAG_02433.
Nicotinate D-ribonucleoside <=> Nicotinate. Nicotinate D-ribonucleoside + Orthophosphate <=> Nicotinate + alpha-D-Ribose 1-phosphate + H+ (R02295, EC 2.4.2.1). Catalysed by purine-nucleoside phosphorylase: SAAG_00619, SAAG_02352.
NAD+ <=> NADP+. ATP + NAD+ <=> ADP + NADP+ (R00104, EC 2.7.1.23). Catalysed by NAD+ kinase: SAAG_02114.
NAD+ <=> Nicotinamide. NAD+ + Histone N6-acetyl-L-lysine + H2O <=> Nicotinamide + Histone-L-lysine + O-Acetyl-ADP-ribose + H+ (R10633, EC 2.3.1.286). Catalysed by NAD-dependent protein deacetylase/lipoamidase: SAAG_00032.
NAD+ <=> Nicotinamide. NAD+ + Protein N6-acetyl-L-lysine + H2O <=> Nicotinamide + Protein lysine + O-Acetyl-ADP-ribose + H+ (R10634, EC 2.3.1.286). Catalysed by NAD-dependent protein deacetylase/lipoamidase: SAAG_00032.
dGDP <=> dGTP. dGTP + Pyruvate <=> dGDP + Phosphoenolpyruvate (R01858, EC 2.7.1.40). Catalysed by pyruvate kinase: SAAG_01601.
dGDP <=> dGMP. ATP + dGMP <=> ADP + dGDP (R02090, EC 2.7.4.8). Catalysed by guanylate kinase: SAAG_01806.
dCDP <=> dCMP. ATP + dCMP <=> ADP + dCDP (R01665, EC 2.7.4.25). Catalysed by CMP/dCMP kinase: SAAG_02085.
Links Enzyme N6-(lipoyl)lysine + 4-Methyl-2-oxopentanoate and [Dihydrolipoyllysine-residue (2-methylpropanoyl)transferase] S-(3-methylbutanoyl)dihydrolipoyllysine. 4-Methyl-2-oxopentanoate + Enzyme N6-(lipoyl)lysine <=> [Dihydrolipoyllysine-residue (2-methylpropanoyl)transferase] S-(3-methylbutanoyl)dihydrolipoyllysine + CO2 (R01702, EC 1.2.4.4). Catalysed by 2-oxoisovalerate dehydrogenase E1 component subunit alpha: SAAG_01432; 2-oxoisovalerate dehydrogenase E1 component subunit beta: SAAG_01431.
L-Alanine <=> Pyruvate. L-Alanine + NAD+ + H2O <=> Pyruvate + Ammonia + NADH + H+ (R00396, EC 1.4.1.1). Catalysed by alanine dehydrogenase: SAAG_01612, SAAG_02049.
L-Alanine <=> D-Alanine (R00401, EC 5.1.1.1). Catalysed by alanine racemase: SAAG_02007, SAAG_02282.
2,3-Dihydroxytoluene <=> 2-Hydroxy-6-keto-2,4-heptadienoate. 2,3-Dihydroxytoluene + Oxygen <=> 2-Hydroxy-6-keto-2,4-heptadienoate (R04089, EC 1.13.11.2). Catalysed by catechol 2,3-dioxygenase: SAAG_00345, SAAG_01792.
Formate <=> CO2. Formate + NAD+ <=> H+ + CO2 + NADH (R00519, EC 1.17.1.9). Catalysed by formate dehydrogenase: SAAG_00659; formate dehydrogenase major subunit: SAAG_00136.
L-Citrulline <=> L-Arginine. L-Arginine + H2O <=> L-Citrulline + Ammonia (R00552, EC 3.5.3.6). Catalysed by arginine deiminase: SAAG_00457.
N(omega)-Hydroxyarginine <=> Nitric oxide. 2 N(omega)-Hydroxyarginine + Reduced flavodoxin + 2 Oxygen <=> 2 L-Citrulline + 2 Nitric oxide + Oxidized flavodoxin + 2 H2O (R11713, EC 1.14.14.47). Catalysed by nitric-oxide synthase, bacterial: SAAG_02434.
D-Arginine <=> 5-Guanidino-2-oxopentanoate. D-Arginine + 2-Oxo acid <=> 5-Guanidino-2-oxopentanoate + D-Amino acid (R02924, EC 2.6.1.21). Catalysed by D-alanine transaminase: SAAG_01652.
L-Arginine <=> N(omega)-Hydroxyarginine. 2 L-Arginine + 2 Reduced flavodoxin + 2 Oxygen <=> 2 N(omega)-Hydroxyarginine + 2 Oxidized flavodoxin + 2 H2O (R11712, EC 1.14.14.47). Catalysed by nitric-oxide synthase, bacterial: SAAG_02434.
L-Citrulline <=> L-Arginine. 2 L-Arginine + 3 Reduced flavodoxin + 4 Oxygen <=> 2 L-Citrulline + 2 Nitric oxide + 3 Oxidized flavodoxin + 4 H2O (R11711, EC 1.14.14.47). Catalysed by nitric-oxide synthase, bacterial: SAAG_02434.
Indole <=> L-Tryptophan. L-Serine + Indole <=> L-Tryptophan + H2O (R00674, EC 4.2.1.20). Catalysed by tryptophan synthase alpha chain: SAAG_01983; tryptophan synthase beta chain: SAAG_01982.
Pyridoxamine phosphate <=> Pyridoxamine. ATP + Pyridoxamine <=> ADP + Pyridoxamine phosphate (R02493, EC 2.7.1.35). Catalysed by pyridoxine kinase: SAAG_01001.
D-Gluconic acid <=> 6-Phospho-D-gluconate. ATP + D-Gluconic acid <=> ADP + 6-Phospho-D-gluconate (R01737, EC 2.7.1.12). Catalysed by gluconokinase: SAAG_00325.
Thiamine <=> 5-(2-Hydroxyethyl)-4-methylthiazole + 4-Amino-5-hydroxymethyl-2-methylpyrimidine. Thiamine + H2O <=> 4-Amino-5-hydroxymethyl-2-methylpyrimidine + 5-(2-Hydroxyethyl)-4-methylthiazole + H+ (R02133, EC 3.5.99.2). Catalysed by thiaminase (transcriptional activator TenA): SAAG_02307.
4-Amino-5-aminomethyl-2-methylpyrimidine <=> 4-Amino-5-hydroxymethyl-2-methylpyrimidine. 4-Amino-5-aminomethyl-2-methylpyrimidine + H2O <=> 4-Amino-5-hydroxymethyl-2-methylpyrimidine + Ammonia (R09993, EC 3.5.99.2). Catalysed by thiaminase (transcriptional activator TenA): SAAG_02307.
Thymine <=> Thymidine. Thymidine + Orthophosphate <=> Thymine + 2-Deoxy-D-ribose 1-phosphate (R01570, EC 2.4.2.2). Catalysed by pyrimidine-nucleoside phosphorylase: SAAG_02350.
Thymidine <=> dTMP. ATP + Thymidine <=> ADP + dTMP (R01567, EC 2.7.1.21). Catalysed by thymidine kinase: SAAG_02332.
7,8-Diaminononanoate <=> 8-Amino-7-(carboxyamino)nonanoate. 7,8-Diaminononanoate + CO2 <=> 8-Amino-7-(carboxyamino)nonanoate (R12933, EC 6.3.3.3). Catalysed by dethiobiotin synthetase: SAAG_00254.
3-Hydroxypimeloyl-CoA <=> 3-Oxopimeloyl-CoA. 3-Hydroxypimeloyl-CoA + NAD+ <=> 3-Oxopimeloyl-CoA + NADH + H+ (R05305, EC 1.1.1.35). Catalysed by 3-hydroxyacyl-CoA dehydrogenase: SAAG_00711.
3-Oxopimeloyl-CoA <=> Glutaryl-CoA. 3-Oxopimeloyl-CoA + CoA <=> Glutaryl-CoA + Acetyl-CoA (R05586, EC 2.3.1.16). Catalysed by acetyl-CoA acyltransferase: SAAG_00710.
Biotin <=> Biotinyl-5'-AMP. ATP + Biotin <=> Diphosphate + Biotinyl-5'-AMP (R01074, EC 6.3.4.15). Catalysed by BirA family transcriptional regulator, biotin operon repressor / biotin---[acetyl-CoA-carboxylase] ligase: SAAG_02066.
Biotinyl-5'-AMP <=> Holo-[carboxylase]. Biotinyl-5'-AMP + Apo-[carboxylase] <=> AMP + Holo-[carboxylase] (R05145, EC 6.3.4.15). Catalysed by BirA family transcriptional regulator, biotin operon repressor / biotin---[acetyl-CoA-carboxylase] ligase: SAAG_02066.
Urea <=> HCO3-. Urea + 2 H2O <=> HCO3- + 2 Ammonia (R13420, EC 3.5.1.5). Catalysed by urease subunit alpha: SAAG_00116; urease subunit beta: SAAG_00115; urease subunit gamma: SAAG_00114.
Maltose <=> D-Glucose. Maltose + H2O <=> 2 D-Glucose (R00028, EC 3.2.1.20). Catalysed by alpha-glucosidase: SAAG_01419.
Tetrahydrobiopterin <=> 7,8-Dihydrobiopterin. Tetrahydrobiopterin + NADP+ <=> 7,8-Dihydrobiopterin + NADPH + H+ (R11765, EC 1.5.1.3). Catalysed by dihydrofolate reductase: SAAG_02034.
N-Acetylneuraminate <=> N-Acetyl-D-mannosamine. N-Acetylneuraminate <=> N-Acetyl-D-mannosamine + Pyruvate (R01811, EC 4.1.3.3). Catalysed by N-acetylneuraminate lyase: SAAG_00803.
Reduced FMN <=> FMN. Reduced FMN + NADP+ <=> FMN + NADPH + H+ (R05706, EC 1.5.1.38). Catalysed by FMN reductase: SAAG_02657; FMN reductase (NADPH): SAAG_00869.
L-Ribulose 5-phosphate <=> L-Ribulose. ATP + L-Ribulose <=> ADP + L-Ribulose 5-phosphate (R02439, EC 2.7.1.16). Catalysed by L-ribulokinase: SAAG_00970.
Molybdoenzyme molybdenum cofactor <=> Guanylyl molybdenum cofactor. Molybdoenzyme molybdenum cofactor + GTP <=> Guanylyl molybdenum cofactor + Diphosphate (R11581, EC 2.7.7.77). Catalysed by molybdenum cofactor guanylyltransferase: SAAG_00096.
5-Oxoproline <=> L-Glutamate. ATP + 5-Oxoproline + 2 H2O <=> ADP + Orthophosphate + L-Glutamate (R00251, EC 3.5.2.9). Catalysed by 5-oxoprolinase (ATP-hydrolysing) subunit A: SAAG_01518.
Propanoate <=> Propanoyl-CoA. ATP + Propanoate + CoA <=> AMP + Diphosphate + Propanoyl-CoA (R00925, EC 6.2.1.1). Catalysed by acetyl-CoA synthetase: SAAG_00427, SAAG_01635.
Propanoate <=> Propanoyl-CoA. Acetyl-CoA + Propanoate <=> Acetate + Propanoyl-CoA (R00928, EC 2.8.3.1). Catalysed by propionate CoA-transferase: SAAG_00714.
Propanoate <=> Propanoyl phosphate. ATP + Propanoate <=> ADP + Propanoyl phosphate (R01353, EC 2.7.2.1). Catalysed by acetate kinase: SAAG_01614.
D-Tagatose 6-phosphate <=> D-Tagatose 1,6-bisphosphate. D-Tagatose 6-phosphate + ATP <=> D-Tagatose 1,6-bisphosphate + ADP (R03236, EC 2.7.1.11, 2.7.1.144). Catalysed by 6-phosphofructokinase 1: SAAG_01602; tagatose 6-phosphate kinase: SAAG_00028.
D-Tagatose 1,6-bisphosphate <=> D-Glyceraldehyde 3-phosphate. D-Tagatose 1,6-bisphosphate <=> Glycerone phosphate + D-Glyceraldehyde 3-phosphate (R01069, EC 4.1.2.40). Catalysed by tagatose 1,6-diphosphate aldolase: SAAG_00027.
D-Tagatose 6-phosphate <=> D-Tagatose 1,6-bisphosphate. CTP + D-Tagatose 6-phosphate <=> CDP + D-Tagatose 1,6-bisphosphate (R03237, EC 2.7.1.11). Catalysed by 6-phosphofructokinase 1: SAAG_01602.
D-Tagatose 6-phosphate <=> D-Tagatose 1,6-bisphosphate. UTP + D-Tagatose 6-phosphate <=> UDP + D-Tagatose 1,6-bisphosphate (R03238, EC 2.7.1.11). Catalysed by 6-phosphofructokinase 1: SAAG_01602.
D-Tagatose 6-phosphate <=> D-Tagatose 1,6-bisphosphate. ITP + D-Tagatose 6-phosphate <=> IDP + D-Tagatose 1,6-bisphosphate (R03239, EC 2.7.1.11). Catalysed by 6-phosphofructokinase 1: SAAG_01602.
myo-Inositol 4-phosphate <=> myo-Inositol. myo-Inositol 4-phosphate + H2O <=> myo-Inositol + Orthophosphate (R01186, EC 3.1.3.25). Catalysed by myo-inositol-1(or 4)-monophosphatase: SAAG_00138, SAAG_02216.
Glycerone <=> Glycerone phosphate. Phosphoenolpyruvate + Glycerone <=> Pyruvate + Glycerone phosphate (R01012, EC 2.7.1.121). Catalysed by phosphoenolpyruvate---glycerone phosphotransferase subunit DhaK: SAAG_01072; phosphoenolpyruvate---glycerone phosphotransferase subunit DhaL: SAAG_01073; phosphoenolpyruvate---glycerone phosphotransferase subunit DhaM: SAAG_01074.
